A KEGG organism pathway
Organism: Mycolicibacterium chubuense (Prokaryotes > Bacteria > Actinomycetota > Mycolicibacterium)
The steps and any description are KEGG's general ones. This genome's genes are matched to them by orthology.

Reaction sequence 1:
(1) D-Fructose 6-phosphate => D-Glucosamine 6-phosphate. L-Glutamine + D-Fructose 6-phosphate <=> L-Glutamate + D-Glucosamine 6-phosphate (R00768, EC 2.6.1.16). Catalysed by glutamine---fructose-6-phosphate transaminase (isomerizing): Mycch_1079, Mycch_4610, Mycch_4626.
(2) D-Glucosamine 6-phosphate => alpha-D-Glucosamine 1-phosphate. alpha-D-Glucosamine 1-phosphate <=> D-Glucosamine 6-phosphate (R02060, EC 5.4.2.10). Catalysed by phosphoglucosamine mutase: Mycch_1065.
(3) alpha-D-Glucosamine 1-phosphate => N-Acetyl-alpha-D-glucosamine 1-phosphate. Acetyl-CoA + alpha-D-Glucosamine 1-phosphate <=> CoA + N-Acetyl-alpha-D-glucosamine 1-phosphate (R05332, EC 2.3.1.157). Catalysed by bifunctional UDP-N-acetylglucosamine pyrophosphorylase / glucosamine-1-phosphate N-acetyltransferase: Mycch_4181.
(4) N-Acetyl-alpha-D-glucosamine 1-phosphate => UDP-N-acetyl-alpha-D-glucosamine. UTP + N-Acetyl-alpha-D-glucosamine 1-phosphate <=> Diphosphate + UDP-N-acetyl-alpha-D-glucosamine (R00416, EC 2.7.7.23). Catalysed by bifunctional UDP-N-acetylglucosamine pyrophosphorylase / glucosamine-1-phosphate N-acetyltransferase: Mycch_4181.
(5) UDP-N-acetyl-alpha-D-glucosamine => UDP-N-acetyl-3-(1-carboxyvinyl)-D-glucosamine. Phosphoenolpyruvate + UDP-N-acetyl-alpha-D-glucosamine <=> UDP-N-acetyl-3-(1-carboxyvinyl)-D-glucosamine + Orthophosphate (R00660, EC 2.5.1.7). Catalysed by UDP-N-acetylglucosamine 1-carboxyvinyltransferase: Mycch_3765.
(6) UDP-N-acetyl-3-(1-carboxyvinyl)-D-glucosamine => UDP-N-acetylmuramate. UDP-N-acetylmuramate + NAD+ <=> UDP-N-acetyl-3-(1-carboxyvinyl)-D-glucosamine + NADH + H+ (R03191, EC 1.3.1.98). Catalysed by UDP-N-acetylmuramate dehydrogenase: Mycch_0596. Alternatively: UDP-N-acetylmuramate + NADP+ <=> UDP-N-acetyl-3-(1-carboxyvinyl)-D-glucosamine + NADPH + H+ (R03192, EC 1.3.1.98). Catalysed by UDP-N-acetylmuramate dehydrogenase: Mycch_0596.

Reaction sequence 2:
(1) alpha-D-Glucose => alpha-D-Glucose 6-phosphate. ATP + alpha-D-Glucose <=> ADP + alpha-D-Glucose 6-phosphate (R01786, EC 2.7.1.2). Catalysed by glucokinase: Mycch_0896. Alternatively: Polyphosphate + alpha-D-Glucose <=> Polyphosphate + alpha-D-Glucose 6-phosphate (R02189, EC 2.7.1.63). Catalysed by polyphosphate glucokinase: Mycch_2158.
(2) alpha-D-Glucose 6-phosphate => D-Glucose 1-phosphate. D-Glucose 1-phosphate <=> alpha-D-Glucose 6-phosphate (R00959, EC 5.4.2.2). Catalysed by phosphoglucomutase: Mycch_1646.
(3) D-Glucose 1-phosphate => UDP-glucose. UTP + D-Glucose 1-phosphate <=> Diphosphate + UDP-glucose (R00289, EC 2.7.7.9). Catalysed by UTP--glucose-1-phosphate uridylyltransferase: Mycch_4226.

Reaction sequence 3:
(1) D-Glucose 1-phosphate => dTDP-glucose. dTTP + D-Glucose 1-phosphate <=> Diphosphate + dTDP-glucose (R02328, EC 2.7.7.24). Catalysed by glucose-1-phosphate thymidylyltransferase: Mycch_1312.
(2) dTDP-glucose => dTDP-4-oxo-6-deoxy-D-glucose. dTDP-glucose <=> dTDP-4-oxo-6-deoxy-D-glucose + H2O (R06513, EC 4.2.1.46). Catalysed by dTDP-glucose 4,6-dehydratase: Mycch_0991, Mycch_1311.
(3) dTDP-4-oxo-6-deoxy-D-glucose <=> dTDP-4-dehydro-beta-L-rhamnose (R06514, EC 5.1.3.13). Catalysed by dTDP-4-dehydrorhamnose 3,5-epimerase: Mycch_0990; dTDP-4-dehydrorhamnose 3,5-epimerase/reductase: Mycch_1310.
(4) dTDP-4-dehydro-beta-L-rhamnose => dTDP-L-rhamnose. dTDP-L-rhamnose + NADP+ <=> dTDP-4-dehydro-beta-L-rhamnose + NADPH + H+ (R02777, EC 1.1.1.133). Catalysed by dTDP-4-dehydrorhamnose reductase: Mycch_1334; dTDP-4-dehydrorhamnose 3,5-epimerase/reductase: Mycch_1310.

Reaction sequence 4:
(1) D-Fructose 6-phosphate <=> D-Mannose 6-phosphate. D-Mannose 6-phosphate <=> D-Fructose 6-phosphate (R00772, EC 5.3.1.8). Catalysed by mannose-6-phosphate isomerase: Mycch_1348.
(2) D-Mannose 6-phosphate <=> D-Mannose 1-phosphate (R01818, EC 5.4.2.8). Catalysed by phosphomannomutase: Mycch_1214, Mycch_1346.
(3) D-Mannose 1-phosphate => GDP-mannose. GTP + D-Mannose 1-phosphate <=> Diphosphate + GDP-mannose (R00885, EC 2.7.7.13). Catalysed by mannose-1-phosphate guanylyltransferase: Mycch_1336.

Reaction sequence 5:
(1) UDP-glucose => UDP-glucuronate. UDP-glucose + H2O + 2 NAD+ <=> UDP-glucuronate + 2 NADH + 2 H+ (R00286, EC 1.1.1.22). Catalysed by UDPglucose 6-dehydrogenase: Mycch_0384, Mycch_1304.
(2) UDP-glucuronate <=> UDP-D-galacturonate (R01385, EC 5.1.3.6). Catalysed by UDP-glucuronate 4-epimerase: Mycch_3634.

Reaction sequence 6:
(1) UDP-glucose <=> UDP-alpha-D-galactose (R00291, EC 5.1.3.2). Catalysed by UDP-glucose 4-epimerase: Mycch_0614, Mycch_3228, Mycch_4625, Mycch_4740.
(2) UDP-alpha-D-galactose <=> UDP-alpha-D-galactofuranose (R00505, EC 5.4.99.9). Catalysed by UDP-galactopyranose mutase: Mycch_4998.

Further reactions:
* UDP-N-acetyl-alpha-D-glucosamine => UDP-N-acetyl-2-amino-2-deoxy-D-glucuronate. UDP-N-acetyl-alpha-D-glucosamine + 2 NAD+ + H2O <=> UDP-N-acetyl-2-amino-2-deoxy-D-glucuronate + 2 NADH + 2 H+ (R00421, EC 1.1.1.136). Catalysed by UDP-N-acetyl-D-glucosamine dehydrogenase: Mycch_4138, Mycch_4592, Mycch_4609.
* D-Glucose 1-phosphate => ADP-glucose. ATP + D-Glucose 1-phosphate <=> Diphosphate + ADP-glucose (R00948, EC 2.7.7.27). Catalysed by glucose-1-phosphate adenylyltransferase: Mycch_3906.
* dTDP-6-deoxy-beta-L-talose <=> dTDP-L-rhamnose (R10279, EC 5.1.3.25). Catalysed by dTDP-L-rhamnose 4-epimerase: Mycch_0655.
* alpha-D-Glucose 6-phosphate <=> D-Fructose 6-phosphate (R13199, EC 5.3.1.9). Catalysed by glucose-6-phosphate isomerase: Mycch_4273.
* UDP-L-arabinose <=> UDP-L-arabinofuranose (R09009, EC 5.4.99.9). Catalysed by UDP-galactopyranose mutase: Mycch_4998.
* D-Fructose => D-Fructose 6-phosphate. ATP + D-Fructose <=> ADP + D-Fructose 6-phosphate (R00760, EC 2.7.1.4). Catalysed by fructokinase: Mycch_4292, Mycch_4926.

The pathway described above: Biosynthesis of nucleotide sugars - Mycolicibacterium chubuense
KEGG pathway mcb01250
Class: Pathway map

Modules complete in this genome:
* UDP-Glc biosynthesis, Glc => UDP-Glc (M00549)
* dTDP-L-Rha biosynthesis, Glc-1P => dTDP-L-Rha (M00793)
* UDP-GlcNAc biosynthesis, prokaryotes, Fru-6P => UDP-GlcNAc (M00909)
* UDP-MurNAc biosynthesis, Fru-6P => UDP-MurNAc (M00995)
* UDP-GlcA/GalA biosynthesis, UDP-Glc => UDP-GlcA => UDP-GalA (M00999)
* UDP-Galf biosynthesis, UDP-Glc => UDP-Galf (M01004)
* GDP-Man biosynthesis, Fru-6P => GDP-Man (M01000)
